Drug metabolism - other enzymes in Shewanella amazonensis (strain ATCC BAA-1098 / SB2B)
Subsystem of Path2Models BMID000000140366, a genome-scale metabolic model of Shewanella amazonensis (strain ATCC BAA-1098 / SB2B). It holds 1 reaction and 1 gene.
The model assigns no subsystems; reactions are grouped by the KEGG pathway of their KEGG reaction, so a group may be only a fragment of its pathway. Arrows are two-way because the pipeline did not curate directions.

reaction | equation | compartment | EC | gene rule | PMID
MNXR7696_i: S-Adenosyl-L-methionine:thiopurine S-methyltransferase | H(+) + 6-methylthiopurine + S-adenosyl-L-homocysteine ⇌ purine-6-thiol + S-adenosyl-L-methionine | intracellular | 2.1.1.67 | MetaCyc_GH0T_572_MONOMER | -